One subsystem of AGORA2 Rhodococcus erythropolis SK121, a genome-scale metabolic model of Rhodococcus erythropolis SK121, version 2.01: 13 reactions and 13 genes.

reaction | equation | compartment | EC | gene rule | PMID
3,4-Dihydroxy-2-butanone-4-phosphate synthase | D-ribulose 5-phosphate(2-) → 3,4-dihydroxy-2-butanone 4-phosphate + Formate + proton | cytosol | 4.1.99.12 | 596309.3."1207_6.peg or 596309.3.4973_6".peg | -
riboflavin synthase | 4-(1-D-Ribitylamino)-5-aminouracil + 3,4-dihydroxy-2-butanone 4-phosphate → 6,7-Dimethyl-8-(1-D-ribityl)lumazine + 2 Water + hydrogenphosphate | cytosol | 2.5.1.9 | 596309.3."1596_8.peg or 596309.3.4974_8".peg | -
riboflavin synthase | 2 6,7-Dimethyl-8-(1-D-ribityl)lumazine → 4-(1-D-Ribitylamino)-5-aminouracil + Riboflavin | cytosol | 2.5.1.9 | 596309.3.4971_10.peg | -
Riboflavin Kinase | ATP + Riboflavin → ADP + FMN + proton | cytosol | 2.7.1.26 | 596309.3.2523_17_19.peg | -
FMN Adenylyltransferase | ATP + FMN + proton → Flavin adenine dinucleotide oxidized + Diphosphate | cytosol | 2.7.7.2 | 596309.3.2523_17_19.peg | -
FMN reductase | FMN + proton + Nicotinamide adenine dinucleotide - reduced → Reduced FMN + Nicotinamide adenine dinucleotide | cytosol | 1.5.1.29 | RHOER0001_RS01965 | -
diaminohydroxyphosphoribosylaminopryrimidine deaminase (25drapp) | 2,5-Diamino-6-(ribosylamino)-4-(3H)-pyrimidinone 5-phosphate + Water + proton → 5-Amino-6-(5-phosphoribosylamino)uracil + Ammonium | cytosol | 3.5.4.26 | 596309.3.4970_2_5.peg | -
5-amino-6-(5-phosphoribosylamino)uracil reductase | 5-Amino-6-(5-phosphoribosylamino)uracil + proton + Nicotinamide adenine dinucleotide phosphate - reduced → 5-Amino-6-(5-phosphoribitylamino)uracil + Nicotinamide adenine dinucleotide phosphate | cytosol | 1.1.1.193 | 596309.3.4970_2_5.peg | -
Ferroxidase | 4 Fe2+ + 4 proton + O2 → 4 Fe3+ + 2 Water | cytosol | 1.16.3.1 | RHOER0001_RS18810 | -
GTP cyclohydrolase II | GTP + 3 Water → 2,5-Diamino-6-hydroxy-4-(5-phosphoribosylamino)-pyrimidine + Formate + 2 proton + Diphosphate | cytosol | 3.5.4.25 | 596309.3."1207_6.peg or 596309.3.4973_6".peg | -
diaminohydroxyphosphoribosylaminopyrimidine deaminase | 2,5-Diamino-6-hydroxy-4-(5-phosphoribosylamino)-pyrimidine + Water + proton → 5-Amino-6-(5-phosphoribosylamino)uracil + Ammonium | cytosol | 3.5.4.26 | RHOER0001_RS24310 and RHOER0001_RS24310 | -
GTP diphosphokinase | ATP + GTP → AMP + Guanosine 3-diphosphate 5-triphosphate + proton | cytosol | 2.7.6.5 | RHOER0001_RS17245 or RHOER0001_RS10315 | -
5-Nucleotidase (dTMP) | Water + NMN → hydrogenphosphate + N-Ribosylnicotinamide | cytosol | 3.1.3.35, 3.1.3.5, 3.1.3.89 | RHOER0001_RS19775 | -

Genes: 596309.3.4970_2_5.peg, 596309.3."1207_6.peg, 596309.3.4973_6".peg, RHOER0001_RS24310, RHOER0001_RS18810, 596309.3.2523_17_19.peg, RHOER0001_RS01965, RHOER0001_RS17245, RHOER0001_RS10315, RHOER0001_RS19775, 596309.3."1596_8.peg, 596309.3.4974_8".peg, 596309.3.4971_10.peg

Subsystem: Vitamin B2 metabolism